Transport, Outer Membrane in Lactobacillus suebicus DSM 5007 KCTC 3549
Subsystem of EMBL GEMs Lactobacillus suebicus DSM 5007 KCTC 3549, a genome-scale metabolic model of Lactobacillus suebicus DSM 5007 KCTC 3549. It holds 6 reactions and 1 gene.
The model file names no subsystems; reactions are grouped by the subsystem or pathway that their identifiers have in BiGG, VMH, KEGG or MetaCyc, so a group may be only a fragment of its pathway.

reaction | equation | compartment | EC | gene rule | PMID
Ketogluconate transport via diffusion  extracellular to periplasm | 2-Dehydro-D-gluconate [extracellular space] <=> 2-Dehydro-D-gluconate [periplasm] | several | - | - | -
4-hydroxybenzaldehyde transport via diffusion (extracellular to periplasm) | 4-Hydroxybenzaldehyde [extracellular space] <=> 4-Hydroxybenzaldehyde [periplasm] | several | - | - | -
Benzaldehyde transport via diffusion (Extra-organism to periplasm) | Benzaldehyde [periplasm] <=> Benzaldehyde [extracellular space] | several | - | - | -
Fe-enterobactin transport via ton system (extracellular) | Fe-enterobactin [extracellular space] + H+ [periplasm] => H+ [cytosol] + Fe-enterobactin [periplasm] | several | - | - | -
4-hydroxyphenylacetate transport via diffusion (extracellular to periplasm) | 4-Hydroxyphenylacetate [extracellular space] <=> 4-Hydroxyphenylacetate [periplasm] | several | - | WP_081479605.1 | -
Salmochelin S4 Fe III transport via ton system extracellular | H+ [periplasm] + Salmochelin-S4-Fe-III [extracellular space] => H+ [cytosol] + Salmochelin-S4-Fe-III [periplasm] | several | - | - | -